KBase model GCF_000015665.1: Thiamine metabolism
Organism: Prochlorococcus marinus str. MIT 9515
6 reactions and 5 genes.
The model file names no subsystems; reactions are grouped by the subsystem or pathway that their identifiers have in BiGG, VMH, KEGG or MetaCyc, so a group may be only a fragment of its pathway.

1. ATP:4-amino-5-hydroxymethyl-2-methylpyrimidine 5-phosphotransferase, EC 2.7.1.49
   ATP + Toxopyrimidine ⇌ ADP + H+ + 4-Amino-5-phosphomethyl-2-methylpyrimidine  (cytosol)
   Genes: thiD [P9515_RS02010]

2. ATP:4-amino-2-methyl-5-phosphomethylpyrimidine phosphotransferase, EC 2.7.4.7
   ATP + H+ + 4-Amino-5-phosphomethyl-2-methylpyrimidine ⇌ ADP + 4-Amino-2-methyl-5-diphosphomethylpyrimidine  (cytosol)
   Genes: thiD [P9515_RS02010]

3. 2-methyl-4-amino-5-hydroxymethylpyrimidine-diphosphate:4-methyl-5-(2-phosphoethyl)-thiazole 2-methyl-4-aminopyridine-5-methenyltransferase, EC 2.5.1.3
   4-Methyl-5--2-phosphoethyl-thiazole + 4-Amino-2-methyl-5-diphosphomethylpyrimidine ⇌ PPi + Thiamine phosphate  (cytosol)
   Genes: P9515_RS06920

4. ATP:thiamin-phosphate phosphotransferase, EC 2.7.4.16
   ATP + H+ + Thiamine phosphate ⇌ ADP + TPP  (cytosol)
   Genes: P9515_RS00120

5. glycine oxidase, EC 1.4.3.19
   Glycine → 3 H+ + Iminoglycine  (cytosol)
   Genes: thiO [P9515_RS00265]

6. 1-Deoxy-D-xylulose-5-phosphate pyruvate-lyase (carboxylating), EC 2.2.1.7
   Pyruvate + H+ + Glyceraldehyde3-phosphate → CO2 + 1-deoxy-D-xylulose5-phosphate  (cytosol)
   Genes: dxs [P9515_RS04820]

Genes: P9515_RS06920, thiD, thiO, dxs, P9515_RS00120